A KEGG organism pathway
Organism: Pyricularia grisea (Eukaryotes > Fungi > Ascomycetes > Sordariomycetes) (part 2 of 2)
The steps and any description are KEGG's general ones. This genome's genes are matched to them by orthology.

[Further reactions]
2-Oxoglutarate <=> Succinyl-CoA. 2-Oxoglutarate + CoA + NAD+ <=> Succinyl-CoA + CO2 + NADH + H+ (R08549, EC 1.2.1.105). Catalysed by 2-oxoglutarate dehydrogenase E1 component: PgNI_09692; dihydrolipoyl dehydrogenase: PgNI_00447; 2-oxoglutarate dehydrogenase E2 component (dihydrolipoamide succinyltransferase): PgNI_09690.
L-Glutamate <=> 4-Aminobutanoate. L-Glutamate <=> 4-Aminobutanoate + CO2 (R00261, EC 4.1.1.15). Catalysed by glutamate decarboxylase: PgNI_05515, PgNI_07075, PgNI_10560.
4-Aminobutanoate <=> Succinate semialdehyde. 4-Aminobutanoate + 2-Oxoglutarate <=> Succinate semialdehyde + L-Glutamate (R01648, EC 2.6.1.19). Catalysed by 4-aminobutyrate aminotransferase / (S)-3-amino-2-methylpropionate transaminase: PgNI_03833.
L-Glutamate <=> L-Glutamyl-tRNA(Glu). tRNA(Glu) + L-Glutamate + ATP <=> L-Glutamyl-tRNA(Glu) + Diphosphate + AMP (R05578, EC 6.1.1.17). Catalysed by glutamyl-tRNA synthetase: PgNI_01932, PgNI_09442.
(S)-4-Amino-5-oxopentanoate <=> 5-Aminolevulinate. 5-Aminolevulinate <=> (S)-4-Amino-5-oxopentanoate (R02272, EC 5.4.3.8). Catalysed by glutamate-1-semialdehyde 2,1-aminomutase: PgNI_01824.
5-Aminolevulinate <=> Porphobilinogen. 2 5-Aminolevulinate <=> Porphobilinogen + 2 H2O (R00036, EC 4.2.1.24). Catalysed by porphobilinogen synthase: PgNI_06391.
Porphobilinogen <=> Hydroxymethylbilane. 4 Porphobilinogen + H2O <=> Hydroxymethylbilane + 4 Ammonia (R00084, EC 2.5.1.61). Catalysed by hydroxymethylbilane synthase: PgNI_01465.
Hydroxymethylbilane <=> Uroporphyrinogen III. Hydroxymethylbilane <=> Uroporphyrinogen III + H2O (R03165, EC 4.2.1.75). Catalysed by uroporphyrinogen-III synthase: PgNI_01617.
Uroporphyrinogen III <=> Precorrin 2. 2 S-Adenosyl-L-methionine + Uroporphyrinogen III <=> 2 S-Adenosyl-L-homocysteine + Precorrin 2 (R03194, EC 2.1.1.107). Catalysed by uroporphyrin-III C-methyltransferase: PgNI_10153.
Precorrin 2 <=> Sirohydrochlorin. Precorrin 2 + NAD+ <=> Sirohydrochlorin + NADH + H+ (R03947, EC 1.3.1.76). Catalysed by precorrin-2 dehydrogenase / sirohydrochlorin ferrochelatase: PgNI_12405.
Isocitrate <=> Glyoxylate. Isocitrate <=> Succinate + Glyoxylate (R00479, EC 4.1.3.1). Catalysed by isocitrate/methylisocitrate lyase: PgNI_01424, PgNI_10811.
Isocitrate <=> 2-Oxoglutarate. Isocitrate + NAD+ <=> 2-Oxoglutarate + CO2 + NADH + H+ (R00709, EC 1.1.1.41). Catalysed by isocitrate dehydrogenase (NAD+): PgNI_03781, PgNI_05238.
3-Phospho-D-glycerate <=> 3-Phosphonooxypyruvate. 3-Phospho-D-glycerate + NAD+ <=> 3-Phosphonooxypyruvate + NADH + H+ (R01513, EC 1.1.1.95). Catalysed by D-3-phosphoglycerate dehydrogenase / 2-oxoglutarate reductase: PgNI_06005, PgNI_07624.
D-Fructose 6-phosphate <=> D-Erythrose 4-phosphate. D-Fructose 6-phosphate + Orthophosphate <=> Acetyl phosphate + D-Erythrose 4-phosphate + H2O (R00761, EC 4.1.2.22). Catalysed by xylulose-5-phosphate/fructose-6-phosphate phosphoketolase: PgNI_02520.
D-Ribose 5-phosphate <=> 5-Phospho-alpha-D-ribose 1-diphosphate. ATP + D-Ribose 5-phosphate <=> AMP + 5-Phospho-alpha-D-ribose 1-diphosphate (R01049, EC 2.7.6.1). Catalysed by ribose-phosphate pyrophosphokinase: PgNI_03657, PgNI_05739.
L-Pipecolate <=> (S)-2,3,4,5-Tetrahydropyridine-2-carboxylate. L-Pipecolate + Oxygen <=> (S)-2,3,4,5-Tetrahydropyridine-2-carboxylate + Hydrogen peroxide (R02204, EC 1.5.3.7). Catalysed by sarcosine oxidase / L-pipecolate oxidase: PgNI_04527.
Hydrogen sulfide + O-Acetyl-L-serine <=> Acetate + L-Cysteine. O-Acetyl-L-serine + Hydrogen sulfide <=> L-Cysteine + Acetate (R00897, EC 2.5.1.47). Catalysed by cysteine synthase: PgNI_00397, PgNI_00877; O-acetylhomoserine/O-acetylserine sulfhydrylase: PgNI_07609.
L-Serine <=> 5,10-Methylenetetrahydromethanopterin. L-Serine + 5,6,7,8-Tetrahydromethanopterin <=> 5,10-Methylenetetrahydromethanopterin + Glycine + H2O (R09099, EC 2.1.2.1). Catalysed by glycine hydroxymethyltransferase: PgNI_02913, PgNI_08348.
2-Phospho-D-glycerate <=> 3-Phospho-D-glycerate (R01518, EC 5.4.2.12). Catalysed by 2,3-bisphosphoglycerate-independent phosphoglycerate mutase: PgNI_08368.
alpha-D-Glucose 6-phosphate <=> beta-D-Fructose 6-phosphate (R02740, EC 5.3.1.9). Catalysed by glucose-6-phosphate isomerase: PgNI_00907.
Phenylacetic acid <=> 2-Hydroxyphenylacetate. Phenylacetic acid + [Reduced NADPH---hemoprotein reductase] + Oxygen <=> 2-Hydroxyphenylacetate + [Oxidized NADPH---hemoprotein reductase] + H2O (R05487, EC 1.14.14.54). Catalysed by phenylacetate 2-hydroxylase: PgNI_02910.
Homogentisate <=> 4-Maleylacetoacetate. Homogentisate + Oxygen <=> 4-Maleylacetoacetate (R02519, EC 1.13.11.5). Catalysed by homogentisate 1,2-dioxygenase: PgNI_08922.
2,5-Dihydroxybenzoate <=> Maleylpyruvate. 2,5-Dihydroxybenzoate + Oxygen <=> Maleylpyruvate (R02656, EC 1.13.11.4). Catalysed by gentisate 1,2-dioxygenase: PgNI_02148, PgNI_11291.
3-Fumarylpyruvate <=> Fumarate + Pyruvate. 3-Fumarylpyruvate + H2O <=> Fumarate + Pyruvate (R01085, EC 3.7.1.5). Catalysed by acylpyruvate hydrolase: PgNI_08791.
Benzoate <=> 4-Hydroxybenzoate. Benzoate + [Reduced NADPH---hemoprotein reductase] + Oxygen <=> 4-Hydroxybenzoate + [Oxidized NADPH---hemoprotein reductase] + H2O (R01295, EC 1.14.14.92). Catalysed by benzoate 4-monooxygenase: PgNI_09136.
Phenol <=> Catechol. Phenol + Oxygen + NADPH + H+ <=> Catechol + NADP+ + H2O (R00815, EC 1.14.13.7). Catalysed by phenol 2-monooxygenase (NADPH): PgNI_02922.
Formate <=> CO2. Formate + NAD+ <=> H+ + CO2 + NADH (R00519, EC 1.17.1.9). Catalysed by formate dehydrogenase: PgNI_06881.
2,3-Dihydroxybenzoate <=> Catechol. 2,3-Dihydroxybenzoate <=> Catechol + CO2 (R00821, EC 4.1.1.46). Catalysed by 2,3-dihydroxybenzoate decarboxylase: PgNI_07135.
S-(Hydroxymethyl)glutathione <=> S-Formylglutathione. S-(Hydroxymethyl)glutathione + NAD+ <=> S-Formylglutathione + NADH + H+ (R06983, EC 1.1.1.284). Catalysed by S-(hydroxymethyl)glutathione dehydrogenase / alcohol dehydrogenase: PgNI_01873.
S-Formylglutathione <=> Formate. S-Formylglutathione + H2O <=> Formate + Glutathione (R00527, EC 3.1.2.12). Catalysed by S-formylglutathione hydrolase: PgNI_09397.
5-Methyltetrahydrofolate <=> 5,10-Methylenetetrahydrofolate. 5-Methyltetrahydrofolate + NADP+ <=> 5,10-Methylenetetrahydrofolate + NADPH + H+ (R01224, EC 1.5.1.53). Catalysed by methylenetetrahydrofolate reductase (NADPH): PgNI_03394, PgNI_03764.
3-Cresol <=> 2,3-Dihydroxytoluene. 3-Cresol + Oxygen + NADPH + H+ <=> 2,3-Dihydroxytoluene + NADP+ + H2O (R03566, EC 1.14.13.7). Catalysed by phenol 2-monooxygenase (NADPH): PgNI_02922.
D-Gluconic acid <=> 6-Phospho-D-gluconate. ATP + D-Gluconic acid <=> ADP + 6-Phospho-D-gluconate (R01737, EC 2.7.1.12). Catalysed by gluconokinase: PgNI_04891.
2-Dehydro-3-deoxy-D-gluconate <=> (4S)-4,6-Dihydroxy-2,5-dioxohexanoate. 2-Dehydro-3-deoxy-D-gluconate + NAD+ <=> (4S)-4,6-Dihydroxy-2,5-dioxohexanoate + NADH + H+ (R01542, EC 1.1.1.127). Catalysed by 2-dehydro-3-deoxy-D-gluconate 5-dehydrogenase: PgNI_09158, PgNI_10457.
L-Aspartate 4-semialdehyde <=> (2S,4S)-4-Hydroxy-2,3,4,5-tetrahydrodipicolinate. L-Aspartate 4-semialdehyde + Pyruvate <=> (2S,4S)-4-Hydroxy-2,3,4,5-tetrahydrodipicolinate + H2O (R10147, EC 4.3.3.7). Catalysed by 4-hydroxy-tetrahydrodipicolinate synthase: PgNI_05460.
Xanthine <=> Urate. Xanthine + NAD+ + H2O <=> Urate + NADH + H+ (R02103, EC 1.17.1.4). Catalysed by xanthine dehydrogenase/oxidase: PgNI_00811.
Urate <=> 5-Hydroxyisourate. Urate + Oxygen + H2O <=> 5-Hydroxyisourate + Hydrogen peroxide (R02106, EC 1.7.3.3). Catalysed by urate oxidase: PgNI_09434.
5-Hydroxyisourate <=> 5-Hydroxy-2-oxo-4-ureido-2,5-dihydro-1H-imidazole-5-carboxylate. 5-Hydroxyisourate + H2O <=> 5-Hydroxy-2-oxo-4-ureido-2,5-dihydro-1H-imidazole-5-carboxylate (R06601, EC 3.5.2.17). Catalysed by 5-hydroxyisourate hydrolase: PgNI_01581.
(S)-Allantoin <=> Allantoate. (S)-Allantoin + H2O <=> Allantoate (R02425, EC 3.5.2.5). Catalysed by allantoinase: PgNI_11333.
Allantoate <=> (S)-Ureidoglycolate + Urea. Allantoate + H2O <=> (S)-Ureidoglycolate + Urea (R02422, EC 3.5.3.4). Catalysed by allantoicase: PgNI_05765.
Urea <=> HCO3- + Ammonia. Urea + 2 H2O <=> HCO3- + 2 Ammonia (R13420, EC 3.5.1.5). Catalysed by urease: PgNI_04255.
Ammonia <=> L-Glutamine. ATP + L-Glutamate + Ammonia <=> ADP + Orthophosphate + L-Glutamine (R00253, EC 6.3.1.2). Catalysed by glutamine synthetase: PgNI_05967, PgNI_10883, PgNI_11242.
1,3,7-Trimethyluric acid <=> 3,6,8-Trimethylallantoin. 1,3,7-Trimethyluric acid + Oxygen + 2 H2O <=> 3,6,8-Trimethylallantoin + CO2 + Hydrogen peroxide (R07981, EC 1.7.3.3). Catalysed by urate oxidase: PgNI_09434.
Acrylic acid <=> Acrylamide. Acrylic acid + Ammonia <=> Acrylamide + H2O (R05551, EC 3.5.1.4). Catalysed by amidase: PgNI_00538, PgNI_00576, PgNI_02847, PgNI_05345, PgNI_06709, PgNI_11249.
Sulfate <=> Adenylyl sulfate. ADP + Sulfate <=> Orthophosphate + Adenylyl sulfate (R00530, EC 2.7.7.5). Catalysed by sulfate adenylyltransferase (ADP) / ATP adenylyltransferase: PgNI_11847.
3'-Phosphoadenylyl sulfate <=> Adenylyl sulfate. 3'-Phosphoadenylyl sulfate + H2O <=> Adenylyl sulfate + Orthophosphate (R00508, EC 3.1.3.7). Catalysed by 3'(2'), 5'-bisphosphate nucleotidase: PgNI_11399.
Sulfite <=> Sulfate. Sulfite + Oxygen + H2O <=> Sulfate + Hydrogen peroxide (R00533, EC 1.8.3.1). Catalysed by sulfite oxidase: PgNI_01893, PgNI_08040.
O-Succinyl-L-homoserine + Hydrogen sulfide <=> L-Homocysteine + Succinate (R01288, EC 2.5.1.48). Catalysed by cystathionine gamma-synthase: PgNI_00430, PgNI_06261.
Hydrogen sulfide <=> S-Sulfanylglutathione. Hydrogen sulfide + Glutathione + Quinone <=> S-Sulfanylglutathione + Hydroquinone (R11929, EC 1.8.5.8). Catalysed by eukaryotic sulfide quinone oxidoreductase: PgNI_10053.
Methanol <=> Formaldehyde. Methanol + Oxygen <=> Formaldehyde + Hydrogen peroxide (R00608, EC 1.1.3.13). Catalysed by alcohol oxidase: PgNI_02560, PgNI_05302.
Thiosulfate <=> Sulfite. Thiosulfate + Cyanide ion <=> Sulfite + Thiocyanate (R01931, EC 2.8.1.1). Catalysed by thiosulfate/3-mercaptopyruvate sulfurtransferase: PgNI_06823.
D-Glucose 1-phosphate <=> UDP-glucose. UTP + D-Glucose 1-phosphate <=> Diphosphate + UDP-glucose (R00289, EC 2.7.7.9). Catalysed by UTP--glucose-1-phosphate uridylyltransferase: PgNI_03861.
O-Phospho-L-serine <=> L-Serine. O-Phospho-L-serine + H2O <=> L-Serine + Orthophosphate (R00582, EC 3.1.3.3). Catalysed by phosphoserine phosphatase: PgNI_00337.
(R)-Lactate <=> Pyruvate. (R)-Lactate + NAD+ <=> Pyruvate + NADH + H+ (R00704, EC 1.1.1.28). Catalysed by D-lactate dehydrogenase: PgNI_07288.
Ethanol <=> Acetaldehyde. Ethanol + NADP+ <=> Acetaldehyde + NADPH + H+ (R00746, EC 1.1.1.2). Catalysed by alcohol dehydrogenase (NADP+): PgNI_00905, PgNI_11799, PgNI_11830.
Ethanol <=> Acetaldehyde. Ethanol + NAD+ <=> Acetaldehyde + NADH + H+ (R00754, EC 1.1.1.1). Catalysed by S-(hydroxymethyl)glutathione dehydrogenase / alcohol dehydrogenase: PgNI_01873; alcohol dehydrogenase, propanol-preferring: PgNI_07057, PgNI_11179, PgNI_11544.
D-Fructose 1-phosphate <=> Glycerone phosphate. D-Fructose 1-phosphate <=> Glycerone phosphate + D-Glyceraldehyde (R02568, EC 4.1.2.13). Catalysed by fructose-bisphosphate aldolase, class II: PgNI_09212, PgNI_10246, PgNI_11796.
alpha-D-Glucose <=> beta-D-Glucose (R01602, EC 5.1.3.3). Catalysed by aldose 1-epimerase: PgNI_07092, PgNI_07179, PgNI_09800.
D-Glucono-1,5-lactone <=> D-Gluconic acid. D-Glucono-1,5-lactone + H2O <=> D-Gluconic acid (R01519, EC 3.1.1.17). Catalysed by gluconolactonase: PgNI_01901, PgNI_07291.
beta-D-Glucose <=> beta-D-Glucose 6-phosphate. ATP + beta-D-Glucose <=> ADP + beta-D-Glucose 6-phosphate (R01600, EC 2.7.1.1). Catalysed by hexokinase: PgNI_06258, PgNI_08700, PgNI_10314.
alpha-D-Glucose <=> alpha-D-Glucose 6-phosphate. ATP + alpha-D-Glucose <=> ADP + alpha-D-Glucose 6-phosphate (R01786, EC 2.7.1.1). Catalysed by hexokinase: PgNI_06258, PgNI_08700, PgNI_10314.
D-Glucose 1-phosphate <=> alpha-D-Glucose 6-phosphate (R00959, EC 5.4.2.2). Catalysed by phosphoglucomutase: PgNI_03025.
Benzoyl phosphate <=> Benzoate. Benzoyl phosphate + H2O <=> Benzoate + Orthophosphate (R01421, EC 3.6.1.7). Catalysed by acylphosphatase: PgNI_04676.
Pyridoxine <=> Pyridoxal. Pyridoxine + NADP+ <=> Pyridoxal + NADPH + H+ (R01708, EC 1.1.1.65). Catalysed by pyridoxine 4-dehydrogenase: PgNI_08961.
Pyridoxamine <=> Pyridoxal. Pyridoxamine + H2O + Oxygen <=> Pyridoxal + Ammonia + Hydrogen peroxide (R01710, EC 1.4.3.5). Catalysed by pyridoxamine 5'-phosphate oxidase: PgNI_01788, PgNI_03969.
Pyridoxine <=> Pyridoxal. Pyridoxine + Oxygen <=> Pyridoxal + Hydrogen peroxide (R01711, EC 1.4.3.5). Catalysed by pyridoxamine 5'-phosphate oxidase: PgNI_01788, PgNI_03969.
L-Homoserine <=> O-Phospho-L-homoserine. ATP + L-Homoserine <=> ADP + O-Phospho-L-homoserine (R01771, EC 2.7.1.39). Catalysed by homoserine kinase: PgNI_01599.
O-Phospho-L-homoserine <=> L-Threonine. O-Phospho-L-homoserine + H2O <=> L-Threonine + Orthophosphate (R01466, EC 4.2.3.1). Catalysed by threonine synthase: PgNI_04478, PgNI_07048.
L-Threonine <=> Glycine. L-Threonine <=> Glycine + Acetaldehyde (R00751, EC 4.1.2.48). Catalysed by threonine aldolase: PgNI_04871.
L-Homoserine <=> L-Aspartate 4-semialdehyde. L-Homoserine + NAD+ <=> L-Aspartate 4-semialdehyde + NADH + H+ (R01773, EC 1.1.1.3). Catalysed by homoserine dehydrogenase: PgNI_08225.
L-Homoserine <=> L-Aspartate 4-semialdehyde. L-Homoserine + NADP+ <=> L-Aspartate 4-semialdehyde + NADPH + H+ (R01775, EC 1.1.1.3). Catalysed by homoserine dehydrogenase: PgNI_08225.
L-Homoserine <=> O-Succinyl-L-homoserine. Succinyl-CoA + L-Homoserine <=> CoA + O-Succinyl-L-homoserine (R01777, EC 2.3.1.46). Catalysed by homoserine O-acetyltransferase/O-succinyltransferase: PgNI_04042.
Pectin <=> Pectate. Pectin + n H2O <=> n Methanol + Pectate (R02362, EC 3.1.1.11). Catalysed by pectinesterase: PgNI_08705.
Pectate <=> Digalacturonate. Pectate + H2O <=> Digalacturonate + Pectate (R02360, EC 3.2.1.15). Catalysed by polygalacturonase: PgNI_04461.
Digalacturonate <=> D-Galacturonate. Digalacturonate + H2O <=> 2 D-Galacturonate (R07413, EC 3.2.1.67). Catalysed by galacturan 1,4-alpha-galacturonidase: PgNI_07328.
Pectate <=> 4-(4-Deoxy-alpha-D-gluc-4-enuronosyl)-D-galacturonate. Pectate <=> 4-(4-Deoxy-alpha-D-gluc-4-enuronosyl)-D-galacturonate + Pectate (R02361, EC 4.2.2.2). Catalysed by pectate lyase: PgNI_01998, PgNI_11362; pectate lyase: PgNI_02275.
L-Rhamnofuranose <=> L-Rhamnono-1,4-lactone. L-Rhamnofuranose + NAD+ <=> L-Rhamnono-1,4-lactone + NADH + H+ (R03942, EC 1.1.1.173). Catalysed by L-rhamnose 1-dehydrogenase: PgNI_07905.
L-Rhamnono-1,4-lactone <=> L-Rhamnonate. L-Rhamnono-1,4-lactone + H2O <=> L-Rhamnonate (R03772, EC 3.1.1.65). Catalysed by L-rhamnono-1,4-lactonase: PgNI_03353.
L-Rhamnonate <=> 2-Dehydro-3-deoxy-L-rhamnonate. L-Rhamnonate <=> 2-Dehydro-3-deoxy-L-rhamnonate + H2O (R03774, EC 4.2.1.90). Catalysed by L-rhamnonate dehydratase: PgNI_07904.
2-Dehydro-3-deoxy-L-rhamnonate <=> (S)-Lactaldehyde. 2-Dehydro-3-deoxy-L-rhamnonate <=> (S)-Lactaldehyde + Pyruvate (R02261, EC 4.1.2.53). Catalysed by 2-keto-3-deoxy-L-rhamnonate aldolase: PgNI_08288.
3-Hydroxyphenylacetate <=> Homogentisate. 3-Hydroxyphenylacetate + Oxygen + NADPH + H+ <=> Homogentisate + NADP+ + H2O (R02517, EC 1.14.13.63). Catalysed by 3-hydroxyphenylacetate 6-hydroxylase: PgNI_00700.
epsilon-Caprolactone <=> 6-Hydroxyhexanoic acid. epsilon-Caprolactone + H2O <=> 6-Hydroxyhexanoic acid (R03751, EC 3.1.1.17). Catalysed by gluconolactonase: PgNI_01901, PgNI_07291.
6-Hydroxyhexanoic acid <=> Adipate semialdehyde. 6-Hydroxyhexanoic acid + NADP+ <=> Adipate semialdehyde + NADPH + H+ (R05231, EC 1.1.1.2). Catalysed by alcohol dehydrogenase (NADP+): PgNI_00905, PgNI_11799, PgNI_11830.
4-Nitrophenyl phosphate <=> 4-Nitrophenol. 4-Nitrophenyl phosphate + H2O <=> 4-Nitrophenol + Orthophosphate (R03024, EC 3.1.3.41). Catalysed by 4-nitrophenyl phosphatase: PgNI_04636.
3-Carboxy-2,5-dihydro-5-oxofuran-2-acetate <=> 3-Carboxy-cis,cis-muconate (R03308, EC 5.5.1.5). Catalysed by carboxy-cis,cis-muconate cyclase: PgNI_04267.
D-Allose 6-phosphate <=> D-Allulose 6-phosphate (R09030, EC 5.3.1.6). Catalysed by ribose 5-phosphate isomerase B: PgNI_09210.
3-Hydroxy-3-(4-methylpent-3-en-1-yl)glutaryl-CoA <=> 7-Methyl-3-oxo-6-octenoyl-CoA. 3-Hydroxy-3-(4-methylpent-3-en-1-yl)glutaryl-CoA <=> 7-Methyl-3-oxo-6-octenoyl-CoA + Acetate (R08090, EC 4.1.3.4). Catalysed by hydroxymethylglutaryl-CoA lyase: PgNI_06128.
O-Phospho-L-serine <=> 3-Phosphonooxypyruvate. O-Phospho-L-serine + 2-Oxoglutarate <=> 3-Phosphonooxypyruvate + L-Glutamate (R04173, EC 2.6.1.52). Catalysed by phosphoserine aminotransferase: PgNI_06853.
Parathion <=> Paraoxon. Parathion + [Reduced NADPH---hemoprotein reductase] + Oxygen <=> Paraoxon + [Oxidized NADPH---hemoprotein reductase] + Sulfur + H2O (R05259, EC 1.14.14.1). Catalysed by cytochrome P450 / NADPH-cytochrome P450 reductase: PgNI_06662, PgNI_09106, PgNI_09177, PgNI_11243, PgNI_11276.
Chloroacetaldehyde <=> Chloroacetic acid. Chloroacetaldehyde + NAD+ + H2O <=> Chloroacetic acid + NADH + H+ (R05286, EC 1.2.1.3). Catalysed by aldehyde dehydrogenase (NAD+): PgNI_00985, PgNI_01295, PgNI_07035, PgNI_08575, PgNI_09206.
trans-3-Chloro-2-propene-1-ol <=> trans-3-Chloroallyl aldehyde. trans-3-Chloro-2-propene-1-ol + NAD+ <=> trans-3-Chloroallyl aldehyde + NADH + H+ (R05233, EC 1.1.1.1). Catalysed by S-(hydroxymethyl)glutathione dehydrogenase / alcohol dehydrogenase: PgNI_01873; alcohol dehydrogenase, propanol-preferring: PgNI_07057, PgNI_11179, PgNI_11544.
trans-3-Chloroallyl aldehyde <=> trans-3-Chloroacrylic acid. trans-3-Chloroallyl aldehyde + H2O <=> trans-3-Chloroacrylic acid + 2 H+ (R05237, EC 1.2.1.3). Catalysed by aldehyde dehydrogenase (NAD+): PgNI_00985, PgNI_01295, PgNI_07035, PgNI_08575, PgNI_09206.
cis-3-Chloro-2-propene-1-ol <=> cis-3-Chloroallyl aldehyde. cis-3-Chloro-2-propene-1-ol + NAD+ <=> cis-3-Chloroallyl aldehyde + NADH + H+ (R05234, EC 1.1.1.1). Catalysed by S-(hydroxymethyl)glutathione dehydrogenase / alcohol dehydrogenase: PgNI_01873; alcohol dehydrogenase, propanol-preferring: PgNI_07057, PgNI_11179, PgNI_11544.
cis-3-Chloroallyl aldehyde <=> cis-3-Chloroacrylic acid. cis-3-Chloroallyl aldehyde + H2O <=> cis-3-Chloroacrylic acid + 2 H+ (R05238, EC 1.2.1.3). Catalysed by aldehyde dehydrogenase (NAD+): PgNI_00985, PgNI_01295, PgNI_07035, PgNI_08575, PgNI_09206.
Urea-1-carboxylate <=> CO2. Urea-1-carboxylate + H2O <=> 2 CO2 + 2 Ammonia (R00005, EC 3.5.1.54). Catalysed by urea carboxylase / allophanate hydrolase: PgNI_04931.
1-Hydroxymethylnaphthalene <=> 1-Naphthaldehyde. 1-Hydroxymethylnaphthalene + NAD+ <=> 1-Naphthaldehyde + NADH + H+ (R06917, EC 1.1.1.1). Catalysed by S-(hydroxymethyl)glutathione dehydrogenase / alcohol dehydrogenase: PgNI_01873; alcohol dehydrogenase, propanol-preferring: PgNI_07057, PgNI_11179, PgNI_11544.
(2-Naphthyl)methanol <=> 2-Naphthaldehyde. (2-Naphthyl)methanol + NAD+ <=> 2-Naphthaldehyde + NADH + H+ (R06927, EC 1.1.1.1). Catalysed by S-(hydroxymethyl)glutathione dehydrogenase / alcohol dehydrogenase: PgNI_01873; alcohol dehydrogenase, propanol-preferring: PgNI_07057, PgNI_11179, PgNI_11544.
2-Phenylacetamide <=> Phenylacetic acid. 2-Phenylacetamide + H2O <=> Phenylacetic acid + Ammonia (R02540, EC 3.5.1.4). Catalysed by amidase: PgNI_00538, PgNI_00576, PgNI_02847, PgNI_05345, PgNI_06709, PgNI_11249.
Phenylacetonitrile <=> Phenylacetic acid. Phenylacetonitrile + 2 H2O <=> Phenylacetic acid + Ammonia (R07855, EC 3.5.5.1). Catalysed by nitrilase: PgNI_00786.
Benzonitrile <=> Benzoate. Benzonitrile + 2 H2O <=> Benzoate + Ammonia (R05591, EC 3.5.5.1). Catalysed by nitrilase: PgNI_00786.
Benzamide <=> Benzoate. Benzamide + H2O <=> Benzoate + Ammonia (R05590, EC 3.5.1.4). Catalysed by amidase: PgNI_00538, PgNI_00576, PgNI_02847, PgNI_05345, PgNI_06709, PgNI_11249.
L-Rhamnose <=> L-Rhamnono-1,4-lactone. L-Rhamnose + NADP+ <=> L-Rhamnono-1,4-lactone + NADPH + H+ (R10788, EC 1.1.1.377, 1.1.1.378). Catalysed by L-rhamnose 1-dehydrogenase: PgNI_07905.
L-Rhamnose <=> L-Rhamnono-1,4-lactone. L-Rhamnose + NAD+ <=> L-Rhamnono-1,4-lactone + NADH + H+ (R10995, EC 1.1.1.378). Catalysed by L-rhamnose 1-dehydrogenase: PgNI_07905.

[Other genes on the map]
PgNI_01562: uncharacterized protein [K01796; EC 5.1.99.4]

The pathway described above: Microbial metabolism in diverse environments - Pyricularia grisea
KEGG pathway pgri01120

[Modules complete in this genome]
Formaldehyde assimilation, xylulose monophosphate pathway (M00344)
Pentose phosphate pathway (Pentose phosphate cycle) (M00004)
Pentose phosphate pathway, oxidative phase, glucose-6P => ribulose-5P (M00006)
Pentose phosphate pathway, non-oxidative phase, fructose-6P => ribose-5P (M00007)
Assimilatory sulfate reduction, sulfate => H2S (M00176)
Assimilatory nitrate reduction, nitrate => ammonia (M00531)
